One subsystem of Path2Models BMID000000142323, a genome-scale metabolic model of Alteromonas macleodii (strain Balearic Sea AD45): 11 reactions and 7 genes.
The model assigns no subsystems; reactions are grouped by the KEGG pathway of their KEGG reaction, so a group may be only a fragment of its pathway. Arrows are two-way because the pipeline did not curate directions.

1. Pyridoxamine:oxygen oxidoreductase (deaminating), EC 1.4.3.5
   H2O + dioxygen + pyridoxaminium(1+) <-> NH4(+) + hydrogen peroxide + pyridoxal  (intracellular)
   Genes: AMBAS45_13020

2. Pyridoxamine-5'-phosphate:oxygen oxidoreductase (deaminating), EC 1.4.3.5
   H2O + pyridoxamine 5'-phosphate(1-) + dioxygen <-> NH4(+) + pyridoxal 5'-phosphate + hydrogen peroxide  (intracellular)
   Genes: AMBAS45_13020

3. Pyridoxine 5-phosphate:oxygen oxidoreductase, EC 1.4.3.5
   dioxygen + pyridoxine 5'-phosphate(2-) <-> pyridoxal 5'-phosphate + hydrogen peroxide  (intracellular)
   Genes: AMBAS45_13020

4. Pyridoxine:oxygen oxidoreductase (deaminating), EC 1.1.3.12, 1.4.3.5
   dioxygen + pyridoxine <-> hydrogen peroxide + pyridoxal  (intracellular)
   Genes: AMBAS45_13020

5. Pyridoxine:NADP+ 4-oxidoreductase, EC 1.1.1.65
   H(+) + pyridoxal + NADPH <-> pyridoxine + NADP(+)  (intracellular)
   Genes: AMBAS45_13020

6. pyridoxine 5'-phosphate synthase, EC 2.6.99.2
   H(+) + 2 H2O + pyridoxine 5'-phosphate(2-) + phosphate <-> 3-ammonio-2-oxopropyl phosphate(1-) + 1-deoxy-D-xylulose 5-phosphate(2-)  (intracellular)
   Genes: AMBAS45_03485

7. O-Phospho-4-hydroxy-L-threonine phospho-lyase (adding water), EC 4.2.3.1
   H2O + 4-(phosphonooxy)-L-threonine <-> 4-hydroxy-L-threonine + phosphate  (intracellular)
   Genes: AMBAS45_15050

8. NAD-dependent threonine 4-phosphate dehydrogenase, EC 1.1.1.262
   2 H(+) + NADH(2-) + (2S)-2-amino-3-oxo-4-(phosphonatooxy)butanoate <-> 4-(phosphonooxy)-L-threonine + NAD(+)  (intracellular)
   Genes: AMBAS45_03435

9. 4-phospho-D-erythronate:NAD+ 2-oxidoreductase, EC 1.1.1.290
   H(+) + NADH(2-) + (R)-3-hydroxy-2-oxo-4-(phosphonatoooxy)butanoate <-> 4-O-phosphonato-D-erythronate(3-) + NAD(+)  (intracellular)
   Genes: AMBAS45_12255

10. D-erythrose 4-phosphate:NAD+ oxidoreductase, EC 1.2.1.72
   H2O + D-erythrose 4-phosphate(2-) + NAD(+) <-> 2 H(+) + NADH(2-) + 4-O-phosphonato-D-erythronate(3-)  (intracellular)
   Genes: AMBAS45_03970

11. O-Phospho-4-hydroxy-L-threonine:2-oxoglutarate aminotransferase, EC 2.6.1.52
   2-oxoglutarate + 4-(phosphonooxy)-L-threonine <-> (R)-3-hydroxy-2-oxo-4-(phosphonatoooxy)butanoate + L-glutamate  (intracellular)
   Genes: AMBAS45_10540

Genes: AMBAS45_13020, AMBAS45_15050, AMBAS45_03435, AMBAS45_10540, AMBAS45_12255, AMBAS45_03970, AMBAS45_03485

Subsystem: Vitamin B6 metabolism